AGORA 1.03 Peptoniphilus timonensis JC401: Vitamin B6 metabolism
Organism: Peptoniphilus timonensis JC401
5 reactions and 3 genes.

reaction | equation | compartment | EC | gene rule | PMID
4HTHRS: 4-Hydroxy-L-threonine synthase | H2O + O-Phospho-4-hydroxy-L-threonine → 4-Hydroxy-L-threonine + phosphate | cytosol | 4.2.3, 4.2.3.1 | g.24182.CDS.1017 | -
E4PD: Erythrose 4-phosphate dehydrogenase | D-Erythrose 4-phosphate + H2O + NAD+ ⇌ 4-Phospho-D-erythronate + 2 H+ + NADH | cytosol | 1.2.1.72 | g.24182.CDS.1860 | -
PYDAMK: Pyridoxamine Kinase | ATP + Pyridoxamine → ADP + H+ + Pyridoxamine 5-phosphate | cytosol | 2.7.1.35 | g.24182.CDS.1379 | -
PYDXK: Pyridoxal Kinase | ATP + Pyridoxal → ADP + H+ + Pyridoxal 5-phosphate | cytosol | 2.7.1.35 | g.24182.CDS.1379 | -
PYDXNK: Pyridoxine Kinase | ATP + Pyridoxine → ADP + H+ + Pyridoxine 5-phosphate | cytosol | 2.7.1.35 | g.24182.CDS.1379 | -